One subsystem of SRR9274569.asm1 (Gibbons-Lab/2021_microbiome_course_data), a genome-scale metabolic model of an organism or community that the file does not name: 7 reactions and 4 genes.
The model file names no subsystems; reactions are grouped by the subsystem or pathway that their identifiers have in BiGG, VMH, KEGG or MetaCyc, so a group may be only a fragment of its pathway.

reaction | equation | compartment | EC | gene rule | PMID
Alkaline phosphatase | Dihydroxyacetone phosphate + H2O => Dihydroxyacetone + Phosphate | cytosol | - | k141_32_31 | -
Glycerate kinase | ATP + (R)-Glycerate => 3-Phospho-D-glycerate + ADP + H+ | cytosol | - | k141_19_6 | -
Glycerophosphodiester phosphodiesterase (Glycerophosphocholine) | Sn-Glycero-3-phosphocholine + H2O => Choline + Glycerol 3-phosphate + H+ | extracellular space | - | k141_39_141 | -
Glycerophosphodiester phosphodiesterase (Glycerophosphoethanolamine) | Glycerophosphoglycerol + H2O => Glycerol 3-phosphate + Glycerol + H+ | extracellular space | - | k141_39_141 | -
Glycerophosphodiester phosphodiesterase (Glycerophosphoserine) | Glycerophosphoserine + H2O => Glycerol 3-phosphate + H+ + L-Serine | extracellular space | - | k141_39_141 | -
Glycerophosphodiester phosphodiesterase (Glycerophosphoglycerol) | Glycerophosphoglycerol [extracellular space] + H2O [cytosol] => Glycerol 3-phosphate [cytosol] + Glycerol [cytosol] + H+ [cytosol] | several | - | k141_39_141 | -
NAD diphosphatase, peroxisomal | H2O + NAD+ <=> AMP + NMN + 2 H+ | cytosol | - | k141_35_63 | -

Genes: k141_32_31, k141_19_6, k141_39_141, k141_35_63

Subsystem: Lipid Metabolism